Xenobiotics metabolism in Streptococcus agalactiae STIR CD 14
Subsystem of AGORA2 Streptococcus agalactiae STIR CD 14, a genome-scale metabolic model of Streptococcus agalactiae STIR CD 14, version 2.01. It holds 19 reactions and 19 genes.

- Aldophosphamide + H+ + NADH <=> Alcophosphamide + NAD+ in the cytosol. alcophosphamide:NAD+ oxidoreductase, encoded by SAG0124_RS116660 or SAG0124_RS116665 or QOR44_RS07990 [WP_001200719.1].
- cis-3-Chloro-2-propene-1-ol + NAD+ <=> cis-3-Chloroallyl aldehyde + H+ + NADH in the cytosol. cis-3-Chloro-2-propene-1-ol:NAD+ oxidoreductase, encoded by SAG0124_RS116660 or QOR44_RS07990 [WP_001200719.1] or SAG0124_RS116665.
- Cyclopropylmelamine + H2O + H+ <=> N-Cyclopropylammeline + Ammonium in the cytosol. Cyromazine hydrolase, encoded by SAG0124_RS113025.
- N-Cyclopropylammeline + H2O + H+ <=> N-Cyclopropylammelide + Ammonium in the cytosol. N-Cyclopropylammeline Hydrolase, encoded by SAG0124_RS113025.
- N-Cyclopropylammelide + H2O + H+ <=> Cyanuric acid + Cyclopropylamine in the cytosol. N-Cyclopropylammelide Hydrolase, encoded by SAG0124_RS113025.
- Dichloromethane + H2O <=> 2 Hydrochloric Acid + formaldehyde in the cytosol. Dichloromethane chloride-lyase (chloride-hydrolysing), encoded by WP_000149079.1 or SAG0124_RS120330.
- 5-Deoxy-5-fluorocytidine + H2O + H+ <=> 5-Deoxy-5-fluorouridine + Ammonium in the cytosol. 5-deoxy-5-fluorocytidine aminohydrolase, encoded by SAG0124_RS114355.
- N-Formimino-L-aspartate <=> H2O + Imidazolone acetate in the cytosol. N-Formimino-L-aspartate hydroxylase, encoded by SAG0124_RS112610.
- 5-Fluorouracil + H+ + 5-Phospho-alpha-D-ribose 1-diphosphate <=> 5-Fluorouridine monophosphate + Diphosphate in the cytosol. 5-fluorouridine monophosphate:diphosphate phospho-alpha-D-ribosyl-transferase, encoded by SAG0124_RS116525 or WP_000220677.1.
- epsilon-Caprolactam + H2O <=> 6-Aminohexanoate in the cytosol. 2-Hydroxy-cyclohexan-1-one amidohydrolase, encoded by SAG0124_RS112610.
- Chloral Hydrate + H+ + NADH => Trichloroethanol + H2O + NAD+ in the cytosol. Trichloroethanol:NAD+ Oxidoreductase (EC 1.1.1.1), encoded by SAG0124_RS116665 or QOR44_RS07990 [WP_001200719.1] or SAG0124_RS116660. KEGG R07105.
- 4-Hydroxy-5-phenyltetrahydro-1,3-oxazin-2-one + NAD+ <=> 5-Phenyl-1,3-oxazinane-2,4-dione + H+ + NADH in the cytosol. 4-hydroxy-5-phenyltetrahydro-1,3-oxazin-2-one:NAD+ oxidoreductase, encoded by SAG0124_RS116665 or QOR44_RS07990 [WP_001200719.1] or SAG0124_RS116660.
- ATP + Deoxy-5-methylcytidylate <=> 5-Methyldeoxycytidine diphosphate + ADP in the cytosol. ATP:5-methyldeoxycytidine-5-phosphate phosphotransferase, encoded by pyrH [WP_000433491.1].
- 2-Phenyl-1,3-propanediol monocarbamate + NAD+ <=> 3-Carbamoyl-2-phenylpropionaldehyde + H+ + NADH in the cytosol. 2-phenyl-1,3-propanediol monocarbamate:NAD+ oxidoreductase, encoded by SAG0124_RS116660 or SAG0124_RS116665 or QOR44_RS07990 [WP_001200719.1].
- ATP + Streptomycin <=> ADP + Streptomycin 6-phosphate in the cytosol. ATP:streptomycin 6-phosphotransferase, encoded by SAG0124_RS117740 or WP_000909523.1.
- H2O + Triacetate lactone <=> Triacetate in the cytosol. Triacetolactone lactonohydrolase, encoded by SAG0124_RS116600.
- NAD+ + trans-3-Chloro-2-propene-1-ol <=> H+ + NADH + trans-3-Chloroallyl aldehyde in the cytosol. trans-3-Chloro-2-propene-1-ol:NAD+ oxidoreductase, encoded by SAG0124_RS116665 or QOR44_RS07990 [WP_001200719.1] or SAG0124_RS116660.
- 6-Thioinosine 5-monophosphate + H2O + NAD+ <=> 6-Thioxanthine 5-monophosphate + H+ + NADH in the cytosol. 6-thioinosine 5-monophosphate:NAD+ oxidoreductase, encoded by guaB [WP_000073440.1].
- ATP + Viomycin <=> ADP + H+ + O-Phosphoviomycin in the cytosol. ATP:viomycin O-phosphotransferase, encoded by WP_000744293.1 or WP_000177414.1 or WP_000833762.1 or SAG0124_RS112135.